1319.3 (emmamglass/Bacterial_Pathogens_GENRE_Database): Pyruvate metabolism
Organism: Streptococcus sp. 'group B'
9 reactions and 17 genes.
The model file names no subsystems; reactions are grouped by the subsystem or pathway that their identifiers have in BiGG, VMH, KEGG or MetaCyc, so a group may be only a fragment of its pathway.
The model names genes by KEGG entries, such as sag:SAG1541. These are probably homologs, not this organism's own genes.

reaction | equation | compartment | EC | gene rule | PMID
rxn38132_c: (R)-S-Lactoylglutathione methylglyoxal-lyase (isomerizing) | (R)-S-Lactoylglutathione <-> GSH + 2-Oxopropanal | cytosol | 4.4.1.5 | sag:SAG1541 or sagt:GBSCOH1_1397 or sagt:GBSCOH1_1340 or aua:M673_00865 | -
rxn33079_c: Glyoxalase Ii | H2O + (R)-S-Lactoylglutathione <-> D-Lactate + GSH + H+ | cytosol | 3.1.2.6 | ccb:Clocel_2069 or phx:KGNDJEFE_00345 or sag:SAG0522 or erm:EYR00_07515 or vpn:A21D_03240 | -
rxn34235_c: D-Lactate Dehydrogenase | NAD + D-Lactate <-> NADH + Pyruvate + H+ | cytosol | 1.1.1.28 | sag:SAG0695 | -
rxn01667_c: NTP:pyruvate O2-phosphotransferase | NTP + Pyruvate <-> NDP + Phosphoenolpyruvate + H+ | cytosol | 2.7.1.40 | sagi:MSA_10650 | -
rxn32421_c: Phosphoenolpyruvate Carboxylase | H2O + CO2 + Phosphoenolpyruvate <-> Oxaloacetate + Phosphate + H+ | cytosol | 4.1.1.31 | sagt:GBSCOH1_0686 | -
rxn20655_c: Ppdk | ATP + Phosphate + Pyruvate -> PPi + AMP + Phosphoenolpyruvate + 2 H+ | cytosol | 2.7.9.1 | sagt:GBSCOH1_1521 | -
rxn37872_c: 'malic' enzyme | L-Malate + NAD <-> NADH + CO2 + Pyruvate | cytosol | 1.1.1.38, 1.1.1.39 | sak:SAK_1878 | -
rxn34258_c: Pyruvate Formate Lyase | CoA + Pyruvate <-> Acetyl-CoA + Formate | cytosol | 2.3.1.54 | sagt:GBSCOH1_0312 or sag:SAG1727 | -
rxn34196_c: Acylphosphatase | Acetylphosphate + H2O -> Phosphate + Acetate + H+ | cytosol | 3.6.1.7 | sag:SAG1607 | -

Genes: sag:SAG1541, sagt:GBSCOH1_1397, sagt:GBSCOH1_1340, aua:M673_00865, sagi:MSA_10650, sag:SAG1607, ccb:Clocel_2069, phx:KGNDJEFE_00345, sag:SAG0522, erm:EYR00_07515, vpn:A21D_03240, sagt:GBSCOH1_1521, sak:SAK_1878, sagt:GBSCOH1_0686, sagt:GBSCOH1_0312, sag:SAG1727, sag:SAG0695